One subsystem of AGORA2 Clostridium clostridioforme 90A8, a genome-scale metabolic model of Clostridium clostridioforme 90A8, version 2.01: 3 reactions and 8 genes.

reaction | equation | compartment | EC | gene rule | PMID
beta-D-Galactosyl-1,4-beta-D-glucosylceramide galactohydrolase | beta-D-Galactosyl-1,4-beta-D-glucosylceramide + Water ⇌ D-Galactose + D-glucosyl-N-acylsphingosine | cytosol | - | HMPREF1090_RS08860 or WP_002594068.1 or HMPREF1090_RS21530 or HMPREF1090_RS21155 or HMPREF1090_RS18740 or WP_002584375.1 or WP_002593215.1 | -
beta-D-Galactosyl-1,4-beta-D-glucosylceramide galactohydrolase | beta-D-Galactosyl-1,4-beta-D-glucosylceramide + Water ⇌ beta D-Galactose + D-glucosyl-N-acylsphingosine | cytosol | - | HMPREF1090_RS18740 or WP_002594068.1 or HMPREF1090_RS21155 or HMPREF1090_RS21530 or HMPREF1090_RS08860 or WP_002593215.1 or WP_002584375.1 | -
Sphingomyelin Phosphodiesterase | Water + sphingomyelin betaine → choline phosphate(1-) + N-acylsphingosine + proton | cytosol | 3.1.4.12 | HMPREF1090_RS23785 | -

Subsystem: Sphingolipid metabolism